One subsystem of EMBL GEMs Prevotella copri DSM 18205, a genome-scale metabolic model of Prevotella copri DSM 18205: 3 reactions and 2 genes.
The model file names no subsystems; reactions are grouped by the subsystem or pathway that their identifiers have in BiGG, VMH, KEGG or MetaCyc, so a group may be only a fragment of its pathway.

1. FMN reductase  NADPH dependent
   FMN + H+ + Nicotinamide adenine dinucleotide phosphate - reduced -> Nicotinamide adenine dinucleotide phosphate + Flavin mononucleotide reduced  (cytosol)
   Genes: WP_006848857.1

2. NADH dehydrogenase  Menaquinone 7  no proton
   H+ + Nicotinamide adenine dinucleotide - reduced + Menaquinone 7 -> Nicotinamide adenine dinucleotide + Menaquinol 7  (cytosol)
   Genes: LK433_RS07320 [WP_006847453_1]

3. Nitrate reductase
   2 H+ [cytosol] + Nitrate [cytosol] + Menaquinol 7 [cytosol] -> H2O [cytosol] + Nitrite [cytosol] + 2 H+ [extracellular space] + Menaquinone 7 [cytosol]

Genes: WP_006848857.1, LK433_RS07320

Subsystem: Membrane bioenergetics